One subsystem of Path2Models BMID000000142092, a genome-scale metabolic model of Haloquadratum walsbyi (strain DSM 16854 / JCM 12705 / C23): 2 reactions and 1 gene.
The model assigns no subsystems; reactions are grouped by the KEGG pathway of their KEGG reaction, so a group may be only a fragment of its pathway. Arrows are two-way because the pipeline did not curate directions.

1. farnesyl-diphosphate:farnesyl-diphosphate farnesyltransferase, EC 2.5.1.-, 2.5.1.103, 2.5.1.21, 2.5.1.96
   2 Farnesyl diphosphate <-> diphosphate(3-) + presqualene diphosphate  (intracellular)
   Genes: HQRW_RS07120 [Hqrw_2600]
   KEGG R00702

2. presqualene-diphosphate diphosphate-lyase (reducing, squalene-forming), EC 1.3.1.-, 1.3.1.96, 2.5.1.21
   H(+) + presqualene diphosphate + NADPH <-> diphosphate(3-) + squalene + NADP(+)  (intracellular)
   Genes: HQRW_RS07120 [Hqrw_2600]
   KEGG R02872

Subsystem: Steroid biosynthesis